One subsystem of bin_10_unicycler (gzampieri/coco_paper), a genome-scale metabolic model of an organism or community that the file does not name: 104 reactions and 14 genes.
The model file names no subsystems; reactions are grouped by the subsystem or pathway that their identifiers have in BiGG, VMH, KEGG or MetaCyc, so a group may be only a fragment of its pathway.

reaction | equation | compartment | EC | gene rule | PMID
Acyl-(acyl carrier protein):phosphate acyltransferase (C12:0) | Dodecanoyl-ACP (n-C12:0ACP) + H+ + Phosphate -> Acyl carrier protein + Dodecanoly-phosphate (n-C12:0) | cytosol | - | bin_10_unicycler__1_386 or bin_10_unicycler__1_387 | -
Acyl-phosphate:glycerol-3-phosphate acyltransferase (C12:0) | Dodecanoly-phosphate (n-C12:0) + Glycerol 3-phosphate -> 1-dodecanoyl-sn-glycerol 3-phosphate + H+ + Phosphate | cytosol | - | bin_10_unicycler__6_68 or bin_10_unicycler__9_92 | -
1-tetradecanoyl-sn-glycerol 3-phosphate O-acyltransferase (n-C12:0) | 1-dodecanoyl-sn-glycerol 3-phosphate + Dodecanoyl-ACP (n-C12:0ACP) -> Acyl carrier protein + 1,2-didodecanoyl-sn-glycerol 3-phosphate | cytosol | 2.3.1.51 | bin_10_unicycler__2_23 | -
CDP-diacylglycerol synthetase (n-C12:0) | CTP + H+ + 1,2-didodecanoyl-sn-glycerol 3-phosphate -> CDP-1,2-didodecanoylglycerol + Diphosphate | cytosol | 2.7.7.41 | bin_10_unicycler__6_14 or bin_10_unicycler__6_27 | -
Phosphatidylserine syntase (n-C12:0) | CDP-1,2-didodecanoylglycerol + L-Serine -> CMP + H+ + Phosphatidylserine (didodecanoyl, n-C12:0) | cytosol | 2.7.8.8 | - | -
Phosphatidylserine decarboxylase (n-C12:0) | H+ + Phosphatidylserine (didodecanoyl, n-C12:0) -> CO2 + Phosphatidylethanolamine (didodecanoyl, n-C12:0) | cytosol | 4.1.1.65 | - | -
Phosphatidate phosphatase (n-C12:0) | H2O + 1,2-didodecanoyl-sn-glycerol 3-phosphate -> 1,2-Diacyl-sn-glycerol (didodecanoyl, n-C12:0) + Phosphate | cytosol | - | - | -
Diacylglycerol kinase (n-C12:0) | 1,2-Diacyl-sn-glycerol (didodecanoyl, n-C12:0) + ATP -> ADP + H+ + 1,2-didodecanoyl-sn-glycerol 3-phosphate | cytosol | - | bin_10_unicycler__4_159 or bin_10_unicycler__9_93 | -
Acyl-(acyl carrier protein):phosphate acyltransferase (C14:0) | H+ + Myristoyl-ACP (n-C14:0ACP) + Phosphate -> Acyl carrier protein + Tetradecanoyl-phosphate (n-C14:0) | cytosol | - | bin_10_unicycler__1_386 or bin_10_unicycler__1_387 | -
Acyl-phosphate:glycerol-3-phosphate acyltransferase (C14:0) | Glycerol 3-phosphate + Tetradecanoyl-phosphate (n-C14:0) -> 1-tetradecanoyl-sn-glycerol 3-phosphate + H+ + Phosphate | cytosol | - | bin_10_unicycler__6_68 or bin_10_unicycler__9_92 | -
1-tetradecanoyl-sn-glycerol 3-phosphate O-acyltransferase (n-C14:0) | 1-tetradecanoyl-sn-glycerol 3-phosphate + Myristoyl-ACP (n-C14:0ACP) -> Acyl carrier protein + 1,2-ditetradecanoyl-sn-glycerol 3-phosphate | cytosol | 2.3.1.51 | bin_10_unicycler__2_23 | -
CDP-diacylglycerol synthetase (n-C14:0) | CTP + H+ + 1,2-ditetradecanoyl-sn-glycerol 3-phosphate -> CDP-1,2-ditetradecanoylglycerol + Diphosphate | cytosol | 2.7.7.41 | bin_10_unicycler__6_14 or bin_10_unicycler__6_27 | -
Phosphatidylglycerol synthase (n-C14:0) | CDP-1,2-ditetradecanoylglycerol + Glycerol 3-phosphate -> CMP + H+ + Phosphatidylglycerophosphate (ditetradecanoyl, n-C14:0) | cytosol | - | - | -
Phosphatidylglycerol phosphate phosphatase (n-C14:0) | H2O + Phosphatidylglycerophosphate (ditetradecanoyl, n-C14:0) -> Phosphatidylglycerol (ditetradecanoyl, n-C14:0) + Phosphate | cytosol | - | - | -
Phosphatidate phosphatase (n-C14:0) | H2O + 1,2-ditetradecanoyl-sn-glycerol 3-phosphate -> 1,2-Diacyl-sn-glycerol (ditetradecanoyl, n-C14:0) + Phosphate | cytosol | - | - | -
Diacylglycerol kinase (n-C14:0) | 1,2-Diacyl-sn-glycerol (ditetradecanoyl, n-C14:0) + ATP -> ADP + H+ + 1,2-ditetradecanoyl-sn-glycerol 3-phosphate | cytosol | - | bin_10_unicycler__4_159 or bin_10_unicycler__9_93 | -
Acyl-(acyl carrier protein):phosphate acyltransferase (C14:1) | H+ + Phosphate + Cis-tetradec-7-enoyl-[acyl-carrier protein] (n-C14:1) -> Acyl carrier protein + Tetradecanoyl-phosphate (n-C14:1) | cytosol | - | bin_10_unicycler__1_386 or bin_10_unicycler__1_387 | -
Acyl-phosphate:glycerol-3-phosphate acyltransferase (C14:1) | Glycerol 3-phosphate + Tetradecanoyl-phosphate (n-C14:1) -> 1-tetradec-7-enoyl-sn-glycerol 3-phosphate + H+ + Phosphate | cytosol | - | bin_10_unicycler__6_68 or bin_10_unicycler__9_92 | -
1-tetradec-7-enoyl-sn-glycerol 3-phosphate O-acyltransferase (n-C14:1) | 1-tetradec-7-enoyl-sn-glycerol 3-phosphate + Cis-tetradec-7-enoyl-[acyl-carrier protein] (n-C14:1) -> Acyl carrier protein + 1,2-ditetradec-7-enoyl-sn-glycerol 3-phosphate | cytosol | 2.3.1.51 | bin_10_unicycler__2_23 | -
CDP-diacylglycerol synthetase (n-C14:1) | CTP + H+ + 1,2-ditetradec-7-enoyl-sn-glycerol 3-phosphate -> CDP-1,2-ditetradec-7-enoylglycerol + Diphosphate | cytosol | 2.7.7.41 | bin_10_unicycler__6_14 | -
Phosphatidylserine syntase (n-C14:1) | CDP-1,2-ditetradec-7-enoylglycerol + L-Serine -> CMP + H+ + Phosphatidylserine (ditetradec-7-enoyl, n-C14:1) | cytosol | - | - | -
Phosphatidylserine decarboxylase (n-C14:1) | H+ + Phosphatidylserine (ditetradec-7-enoyl, n-C14:1) -> CO2 + Phosphatidylethanolamine (ditetradec-7-enoyl, n-C14:1) | cytosol | - | - | -
Phosphatidate phosphatase (n-C14:1) | H2O + 1,2-ditetradec-7-enoyl-sn-glycerol 3-phosphate -> 1,2-Diacyl-sn-glycerol (ditetradec-7-enoyl, n-C14:1) + Phosphate | cytosol | - | - | -
Diacylglycerol kinase (n-C14:1) | 1,2-Diacyl-sn-glycerol (ditetradec-7-enoyl, n-C14:1) + ATP -> ADP + H+ + 1,2-ditetradec-7-enoyl-sn-glycerol 3-phosphate | cytosol | - | bin_10_unicycler__9_93 | -
Acyl-(acyl carrier protein):phosphate acyltransferase (C16:0) | H+ + Palmitoyl-ACP (n-C16:0ACP) + Phosphate -> Acyl carrier protein + Hexadecanoyl-phosphate (n-C16:0) | cytosol | - | bin_10_unicycler__1_386 or bin_10_unicycler__1_387 | -
Acyl-phosphate:glycerol-3-phosphate acyltransferase (C16:0) | Glycerol 3-phosphate + Hexadecanoyl-phosphate (n-C16:0) -> 1-hexadecanoyl-sn-glycerol 3-phosphate + H+ + Phosphate | cytosol | - | bin_10_unicycler__6_68 or bin_10_unicycler__9_92 | -
1-hexadecanoyl-sn-glycerol 3-phosphate O-acyltransferase (n-C16:0) | 1-hexadecanoyl-sn-glycerol 3-phosphate + Palmitoyl-ACP (n-C16:0ACP) -> Acyl carrier protein + 1,2-dihexadecanoyl-sn-glycerol 3-phosphate | cytosol | 2.3.1.51 | bin_10_unicycler__2_23 or bin_10_unicycler__6_62 or bin_10_unicycler__8_34 | -
CDP-diacylglycerol synthetase (n-C16:0) | CTP + H+ + 1,2-dihexadecanoyl-sn-glycerol 3-phosphate -> CDP-1,2-dihexadecanoylglycerol + Diphosphate | cytosol | 2.7.7.41 | bin_10_unicycler__6_14 or bin_10_unicycler__6_27 | -
Phosphatidylserine syntase (n-C16:0) | CDP-1,2-dihexadecanoylglycerol + L-Serine -> CMP + H+ + Phosphatidylserine (dihexadecanoyl, n-C16:0) | cytosol | 2.7.8.8 | - | -
Phosphatidylserine decarboxylase (n-C16:0) | H+ + Phosphatidylserine (dihexadecanoyl, n-C16:0) -> CO2 + Phosphatidylethanolamine (dihexadecanoyl, n-C16:0) | cytosol | 4.1.1.65 | - | -
Phosphatidate phosphatase (n-C16:0) | H2O + 1,2-dihexadecanoyl-sn-glycerol 3-phosphate -> 1,2-Diacyl-sn-glycerol (dihexadecanoyl, n-C16:0) + Phosphate | cytosol | 3.1.3.4 | - | -
Diacylglycerol kinase (n-C16:0) | 1,2-Diacyl-sn-glycerol (dihexadecanoyl, n-C16:0) + ATP -> ADP + H+ + 1,2-dihexadecanoyl-sn-glycerol 3-phosphate | cytosol | 2.7.1.107 | bin_10_unicycler__4_159 or bin_10_unicycler__9_93 | -
Acyl-(acyl carrier protein):phosphate acyltransferase (C16:1) | H+ + Cis-hexadec-9-enoyl-[acyl-carrier protein] (n-C16:1) + Phosphate -> Acyl carrier protein + Hexadecanoyl-phosphate (n-C16:1) | cytosol | - | bin_10_unicycler__1_386 or bin_10_unicycler__1_387 | -
Acyl-phosphate:glycerol-3-phosphate acyltransferase (C16:1) | Glycerol 3-phosphate + Hexadecanoyl-phosphate (n-C16:1) -> 1-hexadec-9-enoyl-sn-glycerol 3-phosphate + H+ + Phosphate | cytosol | - | bin_10_unicycler__6_68 or bin_10_unicycler__9_92 | -
1-hexadec-7-enoyl-sn-glycerol 3-phosphate O-acyltransferase (n-C16:1) | 1-hexadec-9-enoyl-sn-glycerol 3-phosphate + Cis-hexadec-9-enoyl-[acyl-carrier protein] (n-C16:1) -> Acyl carrier protein + 1,2-dihexadec-9-enoyl-sn-glycerol 3-phosphate | cytosol | 2.3.1.51 | bin_10_unicycler__2_23 or bin_10_unicycler__6_62 | -
CDP-diacylglycerol synthetase (n-C16:1) | CTP + H+ + 1,2-dihexadec-9-enoyl-sn-glycerol 3-phosphate -> CDP-1,2-dihexadec-9-enoylglycerol + Diphosphate | cytosol | 2.7.7.41 | bin_10_unicycler__6_14 or bin_10_unicycler__6_27 | -
Phosphatidylglycerol synthase (n-C16:1) | CDP-1,2-dihexadec-9-enoylglycerol + Glycerol 3-phosphate -> CMP + H+ + Phosphatidylglycerophosphate (dihexadec-9-enoyl, n-C16:1) | cytosol | 2.7.8.5 | - | -
Phosphatidylglycerol phosphate phosphatase (n-C16:1) | H2O + Phosphatidylglycerophosphate (dihexadec-9-enoyl, n-C16:1) -> Phosphatidylglycerol (dihexadec-9-enoyl, n-C16:1) + Phosphate | cytosol | 3.1.3.27 | - | -
Acylphosphatase (C16:1) | H2O + Hexadecanoyl-phosphate (n-C16:1) -> 2 H+ + Hexadecenoate (n-C16:1) + Phosphate | cytosol | - | - | -
Acyl-(acyl carrier protein):phosphate acyltransferase (C18:0) | H+ + Octadecanoyl-ACP (n-C18:0ACP) + Phosphate -> Acyl carrier protein + Octadecanoyl-phosphate (n-C18:0) | cytosol | - | bin_10_unicycler__1_386 or bin_10_unicycler__1_387 | -
Acyl-phosphate:glycerol-3-phosphate acyltransferase (C18:0) | Glycerol 3-phosphate + Octadecanoyl-phosphate (n-C18:0) -> 1-octadecanoyl-sn-glycerol 3-phosphate + H+ + Phosphate | cytosol | - | bin_10_unicycler__6_68 or bin_10_unicycler__9_92 | -
1-octadecanoyl-sn-glycerol 3-phosphate O-acyltransferase (n-C18:0) | 1-octadecanoyl-sn-glycerol 3-phosphate + Octadecanoyl-ACP (n-C18:0ACP) -> Acyl carrier protein + 1,2-dioctadecanoyl-sn-glycerol 3-phosphate | cytosol | 2.3.1.51 | bin_10_unicycler__2_23 or bin_10_unicycler__6_62 | -
CDP-diacylglycerol synthetase (n-C18:0) | CTP + H+ + 1,2-dioctadecanoyl-sn-glycerol 3-phosphate -> CDP-1,2-dioctadecanoylglycerol + Diphosphate | cytosol | 2.7.7.41 | bin_10_unicycler__6_14 or bin_10_unicycler__6_27 | -
Phosphatidylglycerol synthase (n-C18:0) | CDP-1,2-dioctadecanoylglycerol + Glycerol 3-phosphate -> CMP + H+ + Phosphatidylglycerophosphate (dioctadecanoyl, n-C18:0) | cytosol | 2.7.8.5 | - | -
Phosphatidylglycerol phosphate phosphatase (n-C18:0) | H2O + Phosphatidylglycerophosphate (dioctadecanoyl, n-C18:0) -> Phosphatidylglycerol (dioctadecanoyl, n-C18:0) + Phosphate | cytosol | 3.1.3.27 | - | -
Phosphatidylserine syntase (n-C18:0) | CDP-1,2-dioctadecanoylglycerol + L-Serine -> CMP + H+ + Phosphatidylserine (dioctadecanoyl, n-C18:0) | cytosol | 2.7.8.8 | - | -
Phosphatidylserine decarboxylase (n-C18:0) | H+ + Phosphatidylserine (dioctadecanoyl, n-C18:0) -> CO2 + Phosphatidylethanolamine (dioctadecanoyl, n-C18:0) | cytosol | 4.1.1.65 | - | -
Acyl-(acyl carrier protein):phosphate acyltransferase (C18:1) | H+ + Cis-octadec-11-enoyl-[acyl-carrier protein] (n-C18:1) + Phosphate -> Acyl carrier protein + Octadecanoyl-phosphate (n-C18:1) | cytosol | - | bin_10_unicycler__1_386 or bin_10_unicycler__1_387 | -
Acyl-phosphate:glycerol-3-phosphate acyltransferase (C18:1) | Glycerol 3-phosphate + Octadecanoyl-phosphate (n-C18:1) -> 1-octadec-11-enoyl-sn-glycerol 3-phosphate + H+ + Phosphate | cytosol | - | bin_10_unicycler__6_68 or bin_10_unicycler__9_92 | -
1-octadec-7-enoyl-sn-glycerol 3-phosphate O-acyltransferase (n-C18:1) | 1-octadec-11-enoyl-sn-glycerol 3-phosphate + Cis-octadec-11-enoyl-[acyl-carrier protein] (n-C18:1) -> Acyl carrier protein + 1,2-dioctadec-11-enoyl-sn-glycerol 3-phosphate | cytosol | 2.3.1.51 | bin_10_unicycler__2_23 or bin_10_unicycler__6_62 | -
Phosphatidate phosphatase (n-C18:1) | H2O + 1,2-dioctadec-11-enoyl-sn-glycerol 3-phosphate -> 1,2-Diacyl-sn-glycerol (dioctadec-11-enoyl, n-C18:1) + Phosphate | cytosol | - | - | -
Diacylglycerol kinase (n-C18:1) | 1,2-Diacyl-sn-glycerol (dioctadec-11-enoyl, n-C18:1) + ATP -> ADP + H+ + 1,2-dioctadec-11-enoyl-sn-glycerol 3-phosphate | cytosol | - | bin_10_unicycler__4_159 or bin_10_unicycler__9_93 | -
Diacylglycerol kinase (n-C16:1) | 1,2-Diacyl-sn-glycerol (dihexadec-9-enoyl, n-C16:1) + ATP -> ADP + H+ + 1,2-dihexadec-9-enoyl-sn-glycerol 3-phosphate | cytosol | - | bin_10_unicycler__4_159 or bin_10_unicycler__9_93 | -
Diacylglycerol kinase (n-C18:0) | 1,2-Diacyl-sn-glycerol (dioctadecanoyl, n-C18:0) + ATP -> ADP + H+ + 1,2-dioctadecanoyl-sn-glycerol 3-phosphate | cytosol | - | bin_10_unicycler__4_159 or bin_10_unicycler__9_93 | -
Glycerophosphodiester phosphodiesterase (Glycerophosphocholine) | Sn-Glycero-3-phosphocholine + H2O -> Choline + Glycerol 3-phosphate + H+ | cytosol | 3.1.4.46 | bin_10_unicycler__1_278 | -
Glycerol-3-phosphate acyltransferase (C12:0) | Dodecanoyl-ACP (n-C12:0ACP) + Glycerol 3-phosphate -> 1-dodecanoyl-sn-glycerol 3-phosphate + Acyl carrier protein | cytosol | 2.3.1.15 | bin_10_unicycler__1_386 or bin_10_unicycler__1_387 | -
Glycerol-3-phosphate acyltransferase (C14:0) | Glycerol 3-phosphate + Myristoyl-ACP (n-C14:0ACP) -> 1-tetradecanoyl-sn-glycerol 3-phosphate + Acyl carrier protein | cytosol | 2.3.1.15 | bin_10_unicycler__1_386 or bin_10_unicycler__1_387 | -
Glycerol-3-phosphate acyltransferase (C14:1) | Glycerol 3-phosphate + Cis-tetradec-7-enoyl-[acyl-carrier protein] (n-C14:1) -> 1-tetradec-7-enoyl-sn-glycerol 3-phosphate + Acyl carrier protein | cytosol | 2.3.1.15 | bin_10_unicycler__1_387 | -
Glycerol-3-phosphate acyltransferase (C16:0) | Glycerol 3-phosphate + Palmitoyl-ACP (n-C16:0ACP) -> 1-hexadecanoyl-sn-glycerol 3-phosphate + Acyl carrier protein | cytosol | 2.3.1.15 | bin_10_unicycler__1_386 or bin_10_unicycler__1_387 or bin_10_unicycler__6_68 | -
Glycerol-3-phosphate acyltransferase (C16:1) | Glycerol 3-phosphate + Cis-hexadec-9-enoyl-[acyl-carrier protein] (n-C16:1) -> 1-hexadec-9-enoyl-sn-glycerol 3-phosphate + Acyl carrier protein | cytosol | 2.3.1.15 | bin_10_unicycler__1_386 or bin_10_unicycler__1_387 or bin_10_unicycler__6_68 | -
Glycerol-3-phosphate acyltransferase (C18:0) | Glycerol 3-phosphate + Octadecanoyl-ACP (n-C18:0ACP) -> 1-octadecanoyl-sn-glycerol 3-phosphate + Acyl carrier protein | cytosol | 2.3.1.15 | bin_10_unicycler__1_386 or bin_10_unicycler__1_387 or bin_10_unicycler__6_68 | -
Glycerol-3-phosphate acyltransferase (C18:1) | Glycerol 3-phosphate + Cis-octadec-11-enoyl-[acyl-carrier protein] (n-C18:1) -> 1-octadec-11-enoyl-sn-glycerol 3-phosphate + Acyl carrier protein | cytosol | 2.3.1.15 | bin_10_unicycler__1_386 or bin_10_unicycler__1_387 or bin_10_unicycler__6_68 | -
Glycerol-3-phosphate dehydrogenase (NAD) | Glycerol 3-phosphate + Nicotinamide adenine dinucleotide <-> Dihydroxyacetone phosphate + H+ + Nicotinamide adenine dinucleotide - reduced | cytosol | 1.1.1.94 | bin_10_unicycler__3_37 | -
Glycerophosphodiester phosphodiesterase (Glycerophosphocholine) | Sn-Glycero-3-phosphocholine + H2O -> Choline + Glycerol 3-phosphate + H+ | periplasm | 3.1.4.46 | - | -
Glycerophosphodiester phosphodiesterase (Glycerophosphoserine) | Glycerophosphoserine + H2O -> Glycerol 3-phosphate + H+ + L-Serine | cytosol | 3.1.4.46 | bin_10_unicycler__1_278 | -
Glycerophosphodiester phosphodiesterase (Glycerophosphoserine) | Glycerophosphoserine + H2O -> Glycerol 3-phosphate + H+ + L-Serine | periplasm | 3.1.4.46 | - | -
Glycerophosphodiester phosphodiesterase (Glycerophosphoinositol) | Sn-Glycero-3-phospho-1-inositol + H2O -> Glycerol 3-phosphate + H+ + Myo-Inositol | cytosol | 3.1.4.44 | bin_10_unicycler__1_278 | -
Lysophospholipase L2 (2-acylglycerophosphotidate, n-C12:0) | 2-dodecanoyl-sn-glycerol 3-phosphate + H2O -> Dodecanoate (n-C12:0) + Glycerol 3-phosphate + 2 H+ | cytosol | 3.1.1.5 | - | -
Lysophospholipase L2 (2-acylglycerophosphotidate, n-C18:1) | 2-octadec-11-enoyl-sn-glycerol 3-phosphate + H2O -> Glycerol 3-phosphate + 2 H+ + Octadecenoate (n-C18:1) | cytosol | - | - | -
2-acyl-glycerophospho-ethanolamine acyltransferase (n-C18:1) | 2-Acyl-sn-glycero-3-phosphoethanolamine (n-C18:1) + ATP + Octadecenoate (n-C18:1) -> AMP + Phosphatidylethanolamine (dioctadec-11-enoyl, n-C18:1) + Diphosphate | cytosol | - | - | -
Lysophospholipase L2 (2-acylglycerophosphoethanolamine, n-C14:1) | 2-Acyl-sn-glycero-3-phosphoethanolamine (n-C14:1) + H2O -> Sn-Glycero-3-phosphoethanolamine + H+ + Tetradecenoate (n-C14:1) | cytosol | - | - | -
Glycerophosphodiester phosphodiesterase (Glycerophosphoethanolamine) | Sn-Glycero-3-phosphoethanolamine + H2O -> Ethanolamine + Glycerol 3-phosphate + H+ | cytosol | 3.1.4.46 | bin_10_unicycler__1_278 | -
Lysophospholipase L2 (2-acylglycerophosphoethanolamine, n-C16:0) | 2-Acyl-sn-glycero-3-phosphoethanolamine (n-C16:0) + H2O -> Sn-Glycero-3-phosphoethanolamine + H+ + Hexadecanoate (n-C16:0) | cytosol | 3.1.1.5 | bin_10_unicycler__2_274 | -
2-acyl-glycerophospho-glycerol acyltransferase (n-C16:0) | 2-Acyl-sn-glycero-3-phosphoglycerol (n-C16:0) + ATP + Hexadecanoate (n-C16:0) -> AMP + Phosphatidylglycerol (dihexadecanoyl, n-C16:0) + Diphosphate | cytosol | - | - | -
Lysophospholipase L2 (2-acylglycerophosphoethanolamine, n-C18:0) | 2-Acyl-sn-glycero-3-phosphoethanolamine (n-C18:0) + H2O -> Sn-Glycero-3-phosphoethanolamine + H+ + Octadecanoate (n-C18:0) | cytosol | 3.1.1.5 | bin_10_unicycler__2_274 | -
2-acyl-glycerophospho-ethanolamine acyltransferase (n-C18:0) | 2-Acyl-sn-glycero-3-phosphoethanolamine (n-C18:0) + ATP + Octadecanoate (n-C18:0) -> AMP + Phosphatidylethanolamine (dioctadecanoyl, n-C18:0) + Diphosphate | cytosol | 2.3.1.40 | - | -
Lysophospholipase L2 (2-acylglycerophosphoglycerol, n-C14:0) | 2-Acyl-sn-glycero-3-phosphoglycerol (n-C14:0) + H2O -> Glycerophosphoglycerol + H+ + Tetradecanoate (n-C14:0) | cytosol | - | - | -
Glycerophosphodiester phosphodiesterase (Glycerophosphoglycerol) | Glycerophosphoglycerol + H2O -> Glycerol + Glycerol 3-phosphate + H+ | cytosol | 3.1.4.46 | bin_10_unicycler__1_278 | -
Lysophospholipase L2 (2-acylglycerophosphoglycerol, n-C16:1) | 2-Acyl-sn-glycero-3-phosphoglycerol (n-C16:1) + H2O -> Glycerophosphoglycerol + H+ + Hexadecenoate (n-C16:1) | cytosol | - | - | -
Phosphatidate phosphatase (periplasmic, n-C16:1) | H2O + 1,2-dihexadec-9-enoyl-sn-glycerol 3-phosphate -> 1,2-Diacyl-sn-glycerol (dihexadec-9-enoyl, n-C16:1) + Phosphate | periplasm | - | - | -
Phosphatidylglycerol phosphate phosphatase (periplasm, n-C18:0) | H2O + Phosphatidylglycerophosphate (dioctadecanoyl, n-C18:0) -> Phosphatidylglycerol (dioctadecanoyl, n-C18:0) + Phosphate | periplasm | 3.1.3.27 | - | -
Cardiolipin synthase (periplasmic, n-C18:0) | 2 Phosphatidylglycerol (dioctadecanoyl, n-C18:0) <-> Cardiolipin (tetraoctadecanoyl, n-C18:0) + Glycerol | periplasm | - | - | -
Cardiolipin hydrolase (periplasm, n-C18:0) | Cardiolipin (tetraoctadecanoyl, n-C18:0) + H2O -> H+ + 1,2-dioctadecanoyl-sn-glycerol 3-phosphate + Phosphatidylglycerol (dioctadecanoyl, n-C18:0) | periplasm | - | - | -
Phosphatidate phosphatase (periplasmic, n-C18:0) | H2O + 1,2-dioctadecanoyl-sn-glycerol 3-phosphate -> 1,2-Diacyl-sn-glycerol (dioctadecanoyl, n-C18:0) + Phosphate | periplasm | - | - | -
Phospholipase A2 (phosphatidylglycerol, n-C18:0) (periplasm) | H2O + Phosphatidylglycerol (dioctadecanoyl, n-C18:0) -> 1-Acyl-sn-glycero-3-phosphoglycerol (n-C18:0) + H+ + Octadecanoate (n-C18:0) | periplasm | - | - | -
Lysophospholipase L1 (2-acylglycerophosphoglycerol, n-C18:0) (periplasm) | 1-Acyl-sn-glycero-3-phosphoglycerol (n-C18:0) + H2O -> Glycerophosphoglycerol + H+ + Octadecanoate (n-C18:0) | periplasm | - | - | -
Phospholipase A1 (phosphatidate, n-C12:0) (periplasm) | H2O + 1,2-didodecanoyl-sn-glycerol 3-phosphate -> 2-dodecanoyl-sn-glycerol 3-phosphate + Dodecanoate (n-C12:0) | periplasm | 3.1.1.32 | - | -
Phospholipase A1 (phosphatidate, n-C18:1) (periplasm) | H2O + 1,2-dioctadec-11-enoyl-sn-glycerol 3-phosphate -> 2-octadec-11-enoyl-sn-glycerol 3-phosphate + Octadecenoate (n-C18:1) | periplasm | - | - | -
Phospholipase A1 (phosphatidylethanolamine, n-C14:1) (periplasm) | H2O + Phosphatidylethanolamine (ditetradec-7-enoyl, n-C14:1) -> 2-Acyl-sn-glycero-3-phosphoethanolamine (n-C14:1) + H+ + Tetradecenoate (n-C14:1) | periplasm | - | - | -
Phospholipase A1 (phosphatidylethanolamine, n-C16:0) (periplasm) | H2O + Phosphatidylethanolamine (dihexadecanoyl, n-C16:0) -> 2-Acyl-sn-glycero-3-phosphoethanolamine (n-C16:0) + H+ + Hexadecanoate (n-C16:0) | periplasm | 3.1.1.32 | - | -
Phospholipase A1 (phosphatidylethanolamine, n-C18:0) (periplasm) | H2O + Phosphatidylethanolamine (dioctadecanoyl, n-C18:0) -> 2-Acyl-sn-glycero-3-phosphoethanolamine (n-C18:0) + H+ + Octadecanoate (n-C18:0) | periplasm | 3.1.1.32 | - | -
Phospholipase A1 (phosphatidylethanolamine, n-C18:1) (periplasm) | H2O + Phosphatidylethanolamine (dioctadec-11-enoyl, n-C18:1) -> 2-Acyl-sn-glycero-3-phosphoethanolamine (n-C18:1) + H+ + Octadecenoate (n-C18:1) | periplasm | - | - | -
Phospholipase A1 (phosphatidylglycerol, n-C14:0) (periplasm) | H2O + Phosphatidylglycerol (ditetradecanoyl, n-C14:0) -> 2-Acyl-sn-glycero-3-phosphoglycerol (n-C14:0) + H+ + Tetradecanoate (n-C14:0) | periplasm | - | - | -
Phospholipase A1 (phosphatidylglycerol, n-C16:0) (periplasm) | H2O + Phosphatidylglycerol (dihexadecanoyl, n-C16:0) -> 2-Acyl-sn-glycero-3-phosphoglycerol (n-C16:0) + H+ + Hexadecanoate (n-C16:0) | periplasm | - | - | -
Phospholipase A1 (phosphatidylglycerol, n-C16:1) (periplasm) | H2O + Phosphatidylglycerol (dihexadec-9-enoyl, n-C16:1) -> 2-Acyl-sn-glycero-3-phosphoglycerol (n-C16:1) + H+ + Hexadecenoate (n-C16:1) | periplasm | - | - | -
Phospholipase A2 (phosphatidate, n-C14:0) (periplasm) | H2O + 1,2-ditetradecanoyl-sn-glycerol 3-phosphate -> 1-tetradecanoyl-sn-glycerol 3-phosphate + H+ + Tetradecanoate (n-C14:0) | periplasm | 3.1.1.4 | - | -
Lysophospholipase L1 (2-acylglycerophosphotidate, n-C14:0) (periplasm) | 1-tetradecanoyl-sn-glycerol 3-phosphate + H2O -> Glycerol 3-phosphate + H+ + Tetradecanoate (n-C14:0) | periplasm | 3.1.1.5 | - | -
Phospholipase A2 (phosphatidate, n-C14:1) (periplasm) | H2O + 1,2-ditetradec-7-enoyl-sn-glycerol 3-phosphate -> 1-tetradec-7-enoyl-sn-glycerol 3-phosphate + H+ + Tetradecenoate (n-C14:1) | periplasm | 3.1.1.4 | - | -
Lysophospholipase L1 (2-acylglycerophosphotidate, n-C14:1) (periplasm) | 1-tetradec-7-enoyl-sn-glycerol 3-phosphate + H2O -> Glycerol 3-phosphate + H+ + Tetradecenoate (n-C14:1) | periplasm | 3.1.1.5 | - | -
Phospholipase A2 (phosphatidate, n-C16:0) (periplasm) | H2O + 1,2-dihexadecanoyl-sn-glycerol 3-phosphate -> 1-hexadecanoyl-sn-glycerol 3-phosphate + H+ + Hexadecanoate (n-C16:0) | periplasm | 3.1.1.4 | - | -
Lysophospholipase L1 (2-acylglycerophosphotidate, n-C16:0) (periplasm) | 1-hexadecanoyl-sn-glycerol 3-phosphate + H2O -> Glycerol 3-phosphate + H+ + Hexadecanoate (n-C16:0) | periplasm | 3.1.1.5 | - | -
Phospholipase A2 (phosphatidylethanolamine, n-C12:0) (periplasm) | H2O + Phosphatidylethanolamine (didodecanoyl, n-C12:0) -> 1-Acyl-sn-glycero-3-phosphoethanolamine (n-C12:0) + Dodecanoate (n-C12:0) + H+ | periplasm | - | - | -
Lysophospholipase L1 (2-acylglycerophosphoethanolamine, n-C12:0) (periplasm) | 1-Acyl-sn-glycero-3-phosphoethanolamine (n-C12:0) + H2O -> Dodecanoate (n-C12:0) + Sn-Glycero-3-phosphoethanolamine + H+ | periplasm | - | - | -
Sulfite reductase | 5 H+ + 3 Nicotinamide adenine dinucleotide - reduced + Sulfite -> 3 H2O + Hydrogen sulfide + 3 Nicotinamide adenine dinucleotide | cytosol | - | - | -

Genes: bin_10_unicycler__1_386, bin_10_unicycler__1_387, bin_10_unicycler__2_23, bin_10_unicycler__6_62, bin_10_unicycler__8_34, bin_10_unicycler__6_68, bin_10_unicycler__9_92, bin_10_unicycler__4_159, bin_10_unicycler__9_93, bin_10_unicycler__6_14, bin_10_unicycler__6_27, bin_10_unicycler__3_37, bin_10_unicycler__1_278, bin_10_unicycler__2_274

Subsystem: Glycerophospholipid metabolism